AGORA2 Escherichia coli TW11039: Tryptophan metabolism
Organism: Escherichia coli TW11039
11 reactions and 12 genes.

reaction | equation | compartment | EC | gene rule | PMID
ACACT1r: Acetyl Coenzyme A C-Acetyltransferase | 2 Acetyl-CoA <-> Acetoacetyl-CoA + CoA | cytosol | 2.3.1.9 | (ECTW11039_RS25165 or ECTW11039_RS10180) or (ECTW11039_RS25165 or ECTW11039_RS10180 or ECTW11039_RS07615) | -
ANS: anthranilate synthase | chorismate + L-glutamine -> anthranilate + L-glutamate + H+ + Pyruvate | cytosol | 4.1.3.27 | 1005518.3.2235_2_5.peg or 1005518.3.2236_1.peg | -
ANPRT: anthranilate phosphoribosyltransferase | anthranilate + 5-Phospho-alpha-D-ribose 1-diphosphate -> Diphosphate + N-(5-Phospho-D-ribosyl)anthranilate | cytosol | 2.4.2.18 | 1005518.3.2235_2_5.peg | -
PRAI: phosphoribosylanthranilate isomerase | N-(5-Phospho-D-ribosyl)anthranilate <-> 1-(2-Carboxyphenylamino)-1-deoxy-D-ribulose 5-phosphate | cytosol | 5.3.1.24 | 1005518.3.2234_9_6.peg | -
IGPS: indole-3-glycerol-phosphate synthase | 1-(2-Carboxyphenylamino)-1-deoxy-D-ribulose 5-phosphate + H+ -> C-(3-Indolyl)-glycerol 3-phosphate + CO2 + H2O | cytosol | 4.1.1.48 | 1005518.3.2234_9_6.peg | -
TRPS1: tryptophan synthase (indoleglycerol phosphate) | C-(3-Indolyl)-glycerol 3-phosphate + L-serine -> Glyceraldehyde 3-phosphate + H2O + L-tryptophan | cytosol | 4.2.1.20 | 1005518.3.2232_10.peg or 1005518.3.2233_11.peg | -
TRPS3r: (1S,2R)-1-C-(indol-3-yl)glycerol 3-phosphate | C-(3-Indolyl)-glycerol 3-phosphate <-> Glyceraldehyde 3-phosphate + Indole | cytosol | 4.2.1.20 | ECTW11039_RS16065 and ECTW11039_RS16070 | -
TRPS2: tryptophan synthase (indole) | Indole + L-serine -> H2O + L-tryptophan | cytosol | 4.2.1.122, 4.2.1.20 | ECTW11039_RS16070 and ECTW11039_RS16065 | -
L_TRPCOO: Tryptophan 2-monooxygenase | O2 + L-tryptophan -> CO2 + H2O + Indole-3-acetamide | cytosol | 1.13.12.3 | - | -
TRPAS2i: Tryptophanase (L-tryptophan) irreversible | H2O + L-tryptophan -> Indole + Ammonium + Pyruvate | cytosol | - | - | -
ANS2: anthranilate synthase 2 | chorismate + Ammonium -> anthranilate + H2O + H+ + Pyruvate | cytosol | 4.1.3.27 | ECTW11039_RS16055 and ECTW11039_RS16050 | -

Genes: ECTW11039_RS25165, ECTW11039_RS10180, ECTW11039_RS07615, 1005518.3.2235_2_5.peg, 1005518.3.2236_1.peg, ECTW11039_RS16055, ECTW11039_RS16050, 1005518.3.2234_9_6.peg, 1005518.3.2232_10.peg, 1005518.3.2233_11.peg, ECTW11039_RS16070, ECTW11039_RS16065